A KEGG organism pathway
Organism: Campylobacter jejuni subsp. doylei 269.97 (Prokaryotes > Bacteria > Campylobacterota > Campylobacter)
Projected from a reference pathway through KEGG orthologs, so not all of it need apply to this organism.

Reaction sequence 1
Step 1: L-Aspartate => 4-Phospho-L-aspartate. ATP + L-Aspartate <=> ADP + 4-Phospho-L-aspartate (R00480, EC 2.7.2.4). Catalysed by aspartate kinase: JJD26997_1087.
Step 2: 4-Phospho-L-aspartate => L-Aspartate 4-semialdehyde. L-Aspartate 4-semialdehyde + Orthophosphate + NADP+ <=> 4-Phospho-L-aspartate + NADPH + H+ (R02291, EC 1.2.1.11). Catalysed by aspartate-semialdehyde dehydrogenase: asd (JJD26997_0765).
Step 3: L-Aspartate 4-semialdehyde => (2S,4S)-4-Hydroxy-2,3,4,5-tetrahydrodipicolinate. L-Aspartate 4-semialdehyde + Pyruvate <=> (2S,4S)-4-Hydroxy-2,3,4,5-tetrahydrodipicolinate + H2O (R10147, EC 4.3.3.7). Catalysed by 4-hydroxy-tetrahydrodipicolinate synthase: dapA (JJD26997_1204).
Step 4: (2S,4S)-4-Hydroxy-2,3,4,5-tetrahydrodipicolinate => 2,3,4,5-Tetrahydrodipicolinate. 2,3,4,5-Tetrahydrodipicolinate + NAD+ + H2O <=> (2S,4S)-4-Hydroxy-2,3,4,5-tetrahydrodipicolinate + NADH + H+ (R04198, EC 1.17.1.8). Catalysed by 4-hydroxy-tetrahydrodipicolinate reductase: dapB (JJD26997_0207). Alternatively: 2,3,4,5-Tetrahydrodipicolinate + NADP+ + H2O <=> (2S,4S)-4-Hydroxy-2,3,4,5-tetrahydrodipicolinate + NADPH + H+ (R04199, EC 1.17.1.8). Catalysed by 4-hydroxy-tetrahydrodipicolinate reductase: dapB.
Step 5: 2,3,4,5-Tetrahydrodipicolinate => N-Succinyl-2-L-amino-6-oxoheptanedioate. Succinyl-CoA + 2,3,4,5-Tetrahydrodipicolinate + H2O <=> CoA + N-Succinyl-2-L-amino-6-oxoheptanedioate (R04365, EC 2.3.1.117). Catalysed by 2,3,4,5-tetrahydropyridine-2,6-dicarboxylate N-succinyltransferase: JJD26997_1959.
Step 6: N-Succinyl-2-L-amino-6-oxoheptanedioate <=> N-Succinyl-LL-2,6-diaminoheptanedioate. N-Succinyl-LL-2,6-diaminoheptanedioate + 2-Oxoglutarate <=> N-Succinyl-2-L-amino-6-oxoheptanedioate + L-Glutamate (R04475, EC 2.6.1.17). Catalysed by acetylornithine/N-succinyldiaminopimelate aminotransferase: argD (JJD26997_0225).
Step 7: N-Succinyl-LL-2,6-diaminoheptanedioate => LL-2,6-Diaminoheptanedioate. N-Succinyl-LL-2,6-diaminoheptanedioate + H2O <=> Succinate + LL-2,6-Diaminoheptanedioate (R02734, EC 3.5.1.18). Catalysed by succinyl-diaminopimelate desuccinylase: dapE (JJD26997_0688).
Step 8: LL-2,6-Diaminoheptanedioate <=> meso-2,6-Diaminoheptanedioate (R02735, EC 5.1.1.7). Catalysed by diaminopimelate epimerase: dapF (JJD26997_1883).
Step 9: meso-2,6-Diaminoheptanedioate => L-Lysine. meso-2,6-Diaminoheptanedioate <=> L-Lysine + CO2 (R00451, EC 4.1.1.20). Catalysed by diaminopimelate decarboxylase: lysA (JJD26997_1651).

Further reactions
- meso-2,6-Diaminoheptanedioate => UDP-N-acetylmuramoyl-L-alanyl-gamma-D-glutamyl-meso-2,6-diaminopimelate. ATP + UDP-N-acetylmuramoyl-L-alanyl-D-glutamate + meso-2,6-Diaminoheptanedioate <=> ADP + Orthophosphate + UDP-N-acetylmuramoyl-L-alanyl-gamma-D-glutamyl-meso-2,6-diaminopimelate (R02788, EC 6.3.2.13). Catalysed by UDP-N-acetylmuramoyl-L-alanyl-D-glutamate--2,6-diaminopimelate ligase: murE (JJD26997_2001).
- UDP-N-acetylmuramoyl-L-alanyl-gamma-D-glutamyl-meso-2,6-diaminopimelate => UDP-N-acetylmuramoyl-L-alanyl-D-glutamyl-6-carboxy-L-lysyl-D-alanyl-D-alanine. ATP + UDP-N-acetylmuramoyl-L-alanyl-gamma-D-glutamyl-meso-2,6-diaminopimelate + D-Alanyl-D-alanine <=> ADP + Orthophosphate + UDP-N-acetylmuramoyl-L-alanyl-D-glutamyl-6-carboxy-L-lysyl-D-alanyl-D-alanine (R04617, EC 6.3.2.10). Catalysed by UDP-N-acetylmuramoyl-tripeptide--D-alanyl-D-alanine ligase: JJD26997_1216.
- L-Homoserine <=> L-Aspartate 4-semialdehyde. L-Homoserine + NAD+ <=> L-Aspartate 4-semialdehyde + NADH + H+ (R01773, EC 1.1.1.3). Catalysed by homoserine dehydrogenase: hom (JJD26997_0164).
- L-Homoserine <=> L-Aspartate 4-semialdehyde. L-Homoserine + NADP+ <=> L-Aspartate 4-semialdehyde + NADPH + H+ (R01775, EC 1.1.1.3). Catalysed by homoserine dehydrogenase: hom.

This pathway is Lysine biosynthesis - Campylobacter jejuni subsp. doylei 269.97.
KEGG pathway cjd00300
Class: Metabolism > Amino acid metabolism

Modules complete in this genome
- Lysine biosynthesis, succinyl-DAP pathway, aspartate => lysine (M00016)
